SRR9275458.asm1 (Gibbons-Lab/2021_microbiome_course_data): Secondary transporters
Organism: an organism or community that the file does not name
6 reactions and 4 genes.
The model file names no subsystems; reactions are grouped by the subsystem or pathway that their identifiers have in BiGG, VMH, KEGG or MetaCyc, so a group may be only a fragment of its pathway.

reaction | equation | compartment | EC | gene rule | PMID
CELBt2 | Cellobiose [extracellular space] + H+ [extracellular space] => Cellobiose [cytosol] + H+ [cytosol] | several | - | k141_17_53 | -
GALt2_3 | Beta D-Galactose [extracellular space] + H+ [extracellular space] => Beta D-Galactose [cytosol] + H+ [cytosol] | several | - | k141_17_53 | -
GLCAt2 | Alpha D-glucose [extracellular space] + H+ [extracellular space] => Alpha D-glucose [cytosol] + H+ [cytosol] | several | - | k141_17_53 | -
NAt6 | H+ [extracellular space] + Sodium [extracellular space] => H+ [cytosol] + Sodium [cytosol] | several | - | k141_23_132 | -
SBTt2: D sorbitol transport in via proton symport | H+ [extracellular space] + D-Sorbitol [extracellular space] => H+ [cytosol] + D-Sorbitol [cytosol] | several | - | k141_17_44 or k141_17_53 | -
XANt3 | Uracil [extracellular space] + Xanthine [extracellular space] => Uracil [cytosol] + Xanthine [cytosol] | several | - | k141_10_107 | -